Metabolic pathways - Congregibacter brevis (part 1 of 5)
KEGG pathway cbrv01100
Organism: Congregibacter brevis (Prokaryotes > Bacteria > other Gammaproteobacteria > Congregibacter)
The steps and any description are KEGG's general ones. This genome's genes are matched to them by orthology.
Only part of this genome's gene assignments is listed here.
Class: Pathway map

beta-Oxidation (module M00087, complete in this genome)
(1) Palmitoyl-CoA <=> trans-Hexadec-2-enoyl-CoA. Palmitoyl-CoA + FAD <=> trans-Hexadec-2-enoyl-CoA + FADH2 (R01279, EC 1.3.8.7). Catalysed by acyl-CoA dehydrogenase: R0137_06460.
(2) trans-Hexadec-2-enoyl-CoA <=> (S)-3-Hydroxyhexadecanoyl-CoA. (S)-3-Hydroxyhexadecanoyl-CoA <=> trans-Hexadec-2-enoyl-CoA + H2O (R04738, EC 4.2.1.17). Catalysed by 3-hydroxyacyl-CoA dehydrogenase / enoyl-CoA hydratase / 3-hydroxybutyryl-CoA epimerase / enoyl-CoA isomerase: fadB (R0137_04945).
(3) (S)-3-Hydroxyhexadecanoyl-CoA <=> 3-Oxopalmitoyl-CoA. (S)-3-Hydroxyhexadecanoyl-CoA + NAD+ <=> 3-Oxopalmitoyl-CoA + NADH + H+ (R04737, EC 1.1.1.35). Catalysed by 3-hydroxyacyl-CoA dehydrogenase / enoyl-CoA hydratase / 3-hydroxybutyryl-CoA epimerase / enoyl-CoA isomerase: fadB.
(4) 3-Oxopalmitoyl-CoA <=> Tetradecanoyl-CoA + Acetyl-CoA. Reaction R03991.
(5) Tetradecanoyl-CoA <=> trans-Tetradec-2-enoyl-CoA. Tetradecanoyl-CoA + FAD <=> trans-Tetradec-2-enoyl-CoA + FADH2 (R03990, EC 1.3.8.7). Catalysed by acyl-CoA dehydrogenase: R0137_06460.
(6) trans-Tetradec-2-enoyl-CoA <=> (S)-3-Hydroxytetradecanoyl-CoA. (S)-3-Hydroxytetradecanoyl-CoA <=> trans-Tetradec-2-enoyl-CoA + H2O (R04740, EC 4.2.1.17). Catalysed by 3-hydroxyacyl-CoA dehydrogenase / enoyl-CoA hydratase / 3-hydroxybutyryl-CoA epimerase / enoyl-CoA isomerase: fadB.
(7) (S)-3-Hydroxytetradecanoyl-CoA <=> 3-Oxotetradecanoyl-CoA. (S)-3-Hydroxytetradecanoyl-CoA + NAD+ <=> 3-Oxotetradecanoyl-CoA + NADH (R04739, EC 1.1.1.35). Catalysed by 3-hydroxyacyl-CoA dehydrogenase / enoyl-CoA hydratase / 3-hydroxybutyryl-CoA epimerase / enoyl-CoA isomerase: fadB.
(8) 3-Oxotetradecanoyl-CoA <=> Lauroyl-CoA + Acetyl-CoA. Reaction R03858.
(9) Lauroyl-CoA <=> 2-trans-Dodecenoyl-CoA. Lauroyl-CoA + FAD <=> 2-trans-Dodecenoyl-CoA + FADH2 (R03857, EC 1.3.8.7). Catalysed by acyl-CoA dehydrogenase: R0137_06460.
(10) 2-trans-Dodecenoyl-CoA <=> (S)-3-Hydroxydodecanoyl-CoA. (S)-3-Hydroxydodecanoyl-CoA <=> 2-trans-Dodecenoyl-CoA + H2O (R04170, EC 4.2.1.17). Catalysed by 3-hydroxyacyl-CoA dehydrogenase / enoyl-CoA hydratase / 3-hydroxybutyryl-CoA epimerase / enoyl-CoA isomerase: fadB.
(11) (S)-3-Hydroxydodecanoyl-CoA <=> 3-Oxododecanoyl-CoA. (S)-3-Hydroxydodecanoyl-CoA + NAD+ <=> 3-Oxododecanoyl-CoA + NADH + H+ (R04741, EC 1.1.1.35). Catalysed by 3-hydroxyacyl-CoA dehydrogenase / enoyl-CoA hydratase / 3-hydroxybutyryl-CoA epimerase / enoyl-CoA isomerase: fadB.
(12) 3-Oxododecanoyl-CoA <=> Decanoyl-CoA + Acetyl-CoA. Reaction R04742.
(13) Decanoyl-CoA <=> trans-Dec-2-enoyl-CoA. Decanoyl-CoA + FAD <=> trans-Dec-2-enoyl-CoA + FADH2 (R04754, EC 1.3.8.7). Catalysed by acyl-CoA dehydrogenase: R0137_06460.
(14) trans-Dec-2-enoyl-CoA <=> (S)-Hydroxydecanoyl-CoA. (S)-Hydroxydecanoyl-CoA <=> trans-Dec-2-enoyl-CoA + H2O (R04744, EC 4.2.1.17). Catalysed by 3-hydroxyacyl-CoA dehydrogenase / enoyl-CoA hydratase / 3-hydroxybutyryl-CoA epimerase / enoyl-CoA isomerase: fadB.
(15) (S)-Hydroxydecanoyl-CoA <=> 3-Oxodecanoyl-CoA. Reaction R04743.
(16) 3-Oxodecanoyl-CoA <=> Octanoyl-CoA + Acetyl-CoA. Reaction R03778.
(17) Octanoyl-CoA <=> trans-Oct-2-enoyl-CoA. Octanoyl-CoA + FAD <=> trans-Oct-2-enoyl-CoA + FADH2 (R03777, EC 1.3.8.7). Catalysed by acyl-CoA dehydrogenase: R0137_06460.
(18) trans-Oct-2-enoyl-CoA <=> (S)-3-Hydroxyoctanoyl-CoA. (S)-3-Hydroxyoctanoyl-CoA <=> trans-Oct-2-enoyl-CoA + H2O (R04746, EC 4.2.1.17). Catalysed by 3-hydroxyacyl-CoA dehydrogenase / enoyl-CoA hydratase / 3-hydroxybutyryl-CoA epimerase / enoyl-CoA isomerase: fadB.
(19) (S)-3-Hydroxyoctanoyl-CoA <=> 3-Oxooctanoyl-CoA. (S)-3-Hydroxyoctanoyl-CoA + NAD+ <=> 3-Oxooctanoyl-CoA + NADH + H+ (R04745, EC 1.1.1.35). Catalysed by 3-hydroxyacyl-CoA dehydrogenase / enoyl-CoA hydratase / 3-hydroxybutyryl-CoA epimerase / enoyl-CoA isomerase: fadB.
(20) 3-Oxooctanoyl-CoA <=> Hexanoyl-CoA + Acetyl-CoA. Reaction R04747.
(21) Hexanoyl-CoA <=> trans-Hex-2-enoyl-CoA. Hexanoyl-CoA + FAD <=> trans-Hex-2-enoyl-CoA + FADH2 (R04751, EC 1.3.8.7). Catalysed by acyl-CoA dehydrogenase: R0137_06460.
(22) trans-Hex-2-enoyl-CoA <=> (S)-Hydroxyhexanoyl-CoA. (S)-Hydroxyhexanoyl-CoA <=> trans-Hex-2-enoyl-CoA + H2O (R04749, EC 4.2.1.17). Catalysed by 3-hydroxyacyl-CoA dehydrogenase / enoyl-CoA hydratase / 3-hydroxybutyryl-CoA epimerase / enoyl-CoA isomerase: fadB.
(23) (S)-Hydroxyhexanoyl-CoA <=> 3-Oxohexanoyl-CoA. (S)-Hydroxyhexanoyl-CoA + NAD+ <=> 3-Oxohexanoyl-CoA + NADH + H+ (R04748, EC 1.1.1.35). Catalysed by 3-hydroxyacyl-CoA dehydrogenase / enoyl-CoA hydratase / 3-hydroxybutyryl-CoA epimerase / enoyl-CoA isomerase: fadB.
(24) 3-Oxohexanoyl-CoA <=> Butanoyl-CoA + Acetyl-CoA. Acetyl-CoA + Butanoyl-CoA <=> CoA + 3-Oxohexanoyl-CoA (R01177, EC 2.3.1.9). Catalysed by acetyl-CoA C-acetyltransferase: R0137_03105, R0137_09955.
(25) Butanoyl-CoA <=> Crotonoyl-CoA. Butanoyl-CoA + FAD <=> FADH2 + Crotonoyl-CoA (R01175, EC 1.3.8.7). Catalysed by acyl-CoA dehydrogenase: R0137_06460.
(26) Crotonoyl-CoA <=> (S)-3-Hydroxybutanoyl-CoA. (S)-3-Hydroxybutanoyl-CoA <=> Crotonoyl-CoA + H2O (R03026, EC 4.2.1.17). Catalysed by 3-hydroxyacyl-CoA dehydrogenase / enoyl-CoA hydratase / 3-hydroxybutyryl-CoA epimerase / enoyl-CoA isomerase: fadB.
(27) (S)-3-Hydroxybutanoyl-CoA <=> Acetoacetyl-CoA. (S)-3-Hydroxybutanoyl-CoA + NAD+ <=> Acetoacetyl-CoA + NADH + H+ (R01975, EC 1.1.1.35). Catalysed by 3-hydroxyacyl-CoA dehydrogenase / enoyl-CoA hydratase / 3-hydroxybutyryl-CoA epimerase / enoyl-CoA isomerase: fadB.
(28) Acetoacetyl-CoA <=> Acetyl-CoA. 2 Acetyl-CoA <=> CoA + Acetoacetyl-CoA (R00238, EC 2.3.1.9). Catalysed by acetyl-CoA C-acetyltransferase: R0137_03105, R0137_09955.

Fatty acid biosynthesis, elongation (module M00083, complete in this genome)
(1) Acetyl-[acyl-carrier protein] + Malonyl-[acyl-carrier protein] <=> Acetoacetyl-[acp]. Acetyl-[acyl-carrier protein] + Malonyl-[acyl-carrier protein] <=> Acetoacetyl-[acp] + CO2 + Acyl-carrier protein (R04355, EC 2.3.1.179, 2.3.1.41). Catalysed by 3-oxoacyl-[acyl-carrier-protein] synthase I: fabB (R0137_15805); 3-oxoacyl-[acyl-carrier-protein] synthase II: fabF (R0137_11360).
(2) Acetoacetyl-[acp] <=> (3R)-3-Hydroxybutanoyl-[acyl-carrier protein]. (3R)-3-Hydroxybutanoyl-[acyl-carrier protein] + NADP+ <=> Acetoacetyl-[acp] + NADPH + H+ (R04533, EC 1.1.1.100). Catalysed by 3-oxoacyl-[acyl-carrier protein] reductase: R0137_10095.
(3) (3R)-3-Hydroxybutanoyl-[acyl-carrier protein] <=> But-2-enoyl-[acyl-carrier protein]. (3R)-3-Hydroxybutanoyl-[acyl-carrier protein] <=> But-2-enoyl-[acyl-carrier protein] + H2O (R04428, EC 4.2.1.59). Catalysed by 3-hydroxyacyl-[acyl-carrier protein] dehydratase / trans-2-decenoyl-[acyl-carrier protein] isomerase: fabA (R0137_15800); 3-hydroxyacyl-[acyl-carrier-protein] dehydratase: fabZ (R0137_14095).
(4) But-2-enoyl-[acyl-carrier protein] <=> Butyryl-[acp]. Reaction R04429 or R04430.
(5) Butyryl-[acp] + Malonyl-[acyl-carrier protein] <=> 3-Oxohexanoyl-[acp]. Butyryl-[acp] + Malonyl-[acyl-carrier protein] <=> 3-Oxohexanoyl-[acp] + CO2 + Acyl-carrier protein (R04952, EC 2.3.1.179, 2.3.1.41). Catalysed by 3-oxoacyl-[acyl-carrier-protein] synthase I: fabB; 3-oxoacyl-[acyl-carrier-protein] synthase II: fabF.
(6) 3-Oxohexanoyl-[acp] <=> (3R)-3-Hydroxyhexanoyl-[acyl-carrier protein]. (3R)-3-Hydroxyhexanoyl-[acyl-carrier protein] + NADP+ <=> 3-Oxohexanoyl-[acp] + NADPH + H+ (R04953, EC 1.1.1.100). Catalysed by 3-oxoacyl-[acyl-carrier protein] reductase: R0137_10095.
(7) (3R)-3-Hydroxyhexanoyl-[acyl-carrier protein] <=> trans-Hex-2-enoyl-[acp]. (3R)-3-Hydroxyhexanoyl-[acyl-carrier protein] <=> trans-Hex-2-enoyl-[acp] + H2O (R04954, EC 4.2.1.59). Catalysed by 3-hydroxyacyl-[acyl-carrier protein] dehydratase / trans-2-decenoyl-[acyl-carrier protein] isomerase: fabA; 3-hydroxyacyl-[acyl-carrier-protein] dehydratase: fabZ.
(8) trans-Hex-2-enoyl-[acp] <=> Hexanoyl-[acp]. Reaction R04955 or R04956.
(9) Hexanoyl-[acp] + Malonyl-[acyl-carrier protein] <=> 3-Oxooctanoyl-[acp]. Hexanoyl-[acp] + Malonyl-[acyl-carrier protein] <=> 3-Oxooctanoyl-[acp] + CO2 + Acyl-carrier protein (R04957, EC 2.3.1.179, 2.3.1.41). Catalysed by 3-oxoacyl-[acyl-carrier-protein] synthase I: fabB; 3-oxoacyl-[acyl-carrier-protein] synthase II: fabF.
(10) 3-Oxooctanoyl-[acp] <=> (3R)-3-Hydroxyoctanoyl-[acyl-carrier protein]. (3R)-3-Hydroxyoctanoyl-[acyl-carrier protein] + NADP+ <=> 3-Oxooctanoyl-[acp] + NADPH + H+ (R04536, EC 1.1.1.100). Catalysed by 3-oxoacyl-[acyl-carrier protein] reductase: R0137_10095.
(11) (3R)-3-Hydroxyoctanoyl-[acyl-carrier protein] <=> trans-Oct-2-enoyl-[acp]. (3R)-3-Hydroxyoctanoyl-[acyl-carrier protein] <=> trans-Oct-2-enoyl-[acp] + H2O (R04537, EC 4.2.1.59). Catalysed by 3-hydroxyacyl-[acyl-carrier protein] dehydratase / trans-2-decenoyl-[acyl-carrier protein] isomerase: fabA; 3-hydroxyacyl-[acyl-carrier-protein] dehydratase: fabZ.
(12) trans-Oct-2-enoyl-[acp] <=> Octanoyl-[acp]. Reaction R04958 or R04959.
(13) Octanoyl-[acp] + Malonyl-[acyl-carrier protein] <=> 3-Oxodecanoyl-[acp]. Octanoyl-[acp] + Malonyl-[acyl-carrier protein] <=> 3-Oxodecanoyl-[acp] + CO2 + Acyl-carrier protein (R04960, EC 2.3.1.179, 2.3.1.41). Catalysed by 3-oxoacyl-[acyl-carrier-protein] synthase I: fabB; 3-oxoacyl-[acyl-carrier-protein] synthase II: fabF.
(14) 3-Oxodecanoyl-[acp] <=> (3R)-3-Hydroxydecanoyl-[acyl-carrier protein]. (3R)-3-Hydroxydecanoyl-[acyl-carrier protein] + NADP+ <=> 3-Oxodecanoyl-[acp] + NADPH (R04534, EC 1.1.1.100). Catalysed by 3-oxoacyl-[acyl-carrier protein] reductase: R0137_10095.
(15) (3R)-3-Hydroxydecanoyl-[acyl-carrier protein] <=> trans-Dec-2-enoyl-[acp]. (3R)-3-Hydroxydecanoyl-[acyl-carrier protein] <=> trans-Dec-2-enoyl-[acp] + H2O (R04535, EC 4.2.1.59). Catalysed by 3-hydroxyacyl-[acyl-carrier protein] dehydratase / trans-2-decenoyl-[acyl-carrier protein] isomerase: fabA; 3-hydroxyacyl-[acyl-carrier-protein] dehydratase: fabZ.
(16) trans-Dec-2-enoyl-[acp] <=> Decanoyl-[acp]. Reaction R04961 or R04962.
(17) Decanoyl-[acp] + Malonyl-[acyl-carrier protein] <=> 3-Oxododecanoyl-[acp]. Decanoyl-[acp] + Malonyl-[acyl-carrier protein] <=> 3-Oxododecanoyl-[acp] + CO2 + Acyl-carrier protein (R04963, EC 2.3.1.179, 2.3.1.41). Catalysed by 3-oxoacyl-[acyl-carrier-protein] synthase I: fabB; 3-oxoacyl-[acyl-carrier-protein] synthase II: fabF.
(18) 3-Oxododecanoyl-[acp] <=> (3R)-3-Hydroxydodecanoyl-[acyl-carrier protein]. (3R)-3-Hydroxydodecanoyl-[acyl-carrier protein] + NADP+ <=> 3-Oxododecanoyl-[acp] + NADPH + H+ (R04964, EC 1.1.1.100). Catalysed by 3-oxoacyl-[acyl-carrier protein] reductase: R0137_10095.
(19) (3R)-3-Hydroxydodecanoyl-[acyl-carrier protein] <=> trans-Dodec-2-enoyl-[acp]. (3R)-3-Hydroxydodecanoyl-[acyl-carrier protein] <=> trans-Dodec-2-enoyl-[acp] + H2O (R04965, EC 4.2.1.59). Catalysed by 3-hydroxyacyl-[acyl-carrier protein] dehydratase / trans-2-decenoyl-[acyl-carrier protein] isomerase: fabA; 3-hydroxyacyl-[acyl-carrier-protein] dehydratase: fabZ.
(20) trans-Dodec-2-enoyl-[acp] <=> Dodecanoyl-[acyl-carrier protein]. Reaction R04724 or R04725.
(21) Dodecanoyl-[acyl-carrier protein] + Malonyl-[acyl-carrier protein] <=> 3-Oxotetradecanoyl-[acp]. Dodecanoyl-[acyl-carrier protein] + Malonyl-[acyl-carrier protein] <=> 3-Oxotetradecanoyl-[acp] + CO2 + Acyl-carrier protein (R04726, EC 2.3.1.179, 2.3.1.41). Catalysed by 3-oxoacyl-[acyl-carrier-protein] synthase I: fabB; 3-oxoacyl-[acyl-carrier-protein] synthase II: fabF.
(22) 3-Oxotetradecanoyl-[acp] <=> (3R)-3-Hydroxytetradecanoyl-[acyl-carrier protein]. (3R)-3-Hydroxytetradecanoyl-[acyl-carrier protein] + NADP+ <=> 3-Oxotetradecanoyl-[acp] + NADPH + H+ (R04566, EC 1.1.1.100). Catalysed by 3-oxoacyl-[acyl-carrier protein] reductase: R0137_10095.
(23) (3R)-3-Hydroxytetradecanoyl-[acyl-carrier protein] <=> trans-Tetradec-2-enoyl-[acp]. (3R)-3-Hydroxytetradecanoyl-[acyl-carrier protein] <=> trans-Tetradec-2-enoyl-[acp] + H2O (R04568, EC 4.2.1.59). Catalysed by 3-hydroxyacyl-[acyl-carrier protein] dehydratase / trans-2-decenoyl-[acyl-carrier protein] isomerase: fabA; 3-hydroxyacyl-[acyl-carrier-protein] dehydratase: fabZ.
(24) trans-Tetradec-2-enoyl-[acp] <=> Tetradecanoyl-[acp]. Reaction R04966 or R04967.
(25) Tetradecanoyl-[acp] + Malonyl-[acyl-carrier protein] <=> 3-Oxohexadecanoyl-[acp]. Tetradecanoyl-[acp] + Malonyl-[acyl-carrier protein] <=> 3-Oxohexadecanoyl-[acp] + CO2 + Acyl-carrier protein (R04968, EC 2.3.1.179, 2.3.1.41). Catalysed by 3-oxoacyl-[acyl-carrier-protein] synthase I: fabB; 3-oxoacyl-[acyl-carrier-protein] synthase II: fabF.
(26) 3-Oxohexadecanoyl-[acp] <=> (3R)-3-Hydroxypalmitoyl-[acyl-carrier protein]. (3R)-3-Hydroxypalmitoyl-[acyl-carrier protein] + NADP+ <=> 3-Oxohexadecanoyl-[acp] + NADPH + H+ (R04543, EC 1.1.1.100). Catalysed by 3-oxoacyl-[acyl-carrier protein] reductase: R0137_10095.
(27) (3R)-3-Hydroxypalmitoyl-[acyl-carrier protein] <=> trans-Hexadec-2-enoyl-[acp]. (3R)-3-Hydroxypalmitoyl-[acyl-carrier protein] <=> trans-Hexadec-2-enoyl-[acp] + H2O (R04544, EC 4.2.1.59). Catalysed by 3-hydroxyacyl-[acyl-carrier protein] dehydratase / trans-2-decenoyl-[acyl-carrier protein] isomerase: fabA; 3-hydroxyacyl-[acyl-carrier-protein] dehydratase: fabZ.
(28) trans-Hexadec-2-enoyl-[acp] <=> Hexadecanoyl-[acp]. Reaction R04969 or R04970.

Valine/isoleucine biosynthesis, pyruvate => valine / 2-oxobutanoate => isoleucine (module M00019, complete in this genome)
(1) Pyruvate <=> (S)-2-Acetolactate. (S)-2-Acetolactate + CO2 <=> 2 Pyruvate (R00226, EC 2.2.1.6). Catalysed by acetolactate synthase I/II/III large subunit: R0137_12895, R0137_14680; acetolactate synthase I/III small subunit: ilvN (R0137_14675).
(2) (S)-2-Acetolactate <=> 3-Hydroxy-3-methyl-2-oxobutanoic acid (R05071, EC 1.1.1.86). Catalysed by ketol-acid reductoisomerase: ilvC (R0137_14670).
(3) 3-Hydroxy-3-methyl-2-oxobutanoic acid => (R)-2,3-Dihydroxy-3-methylbutanoate. (R)-2,3-Dihydroxy-3-methylbutanoate + NADP+ <=> 3-Hydroxy-3-methyl-2-oxobutanoic acid + NADPH + H+ (R04440, EC 1.1.1.86). Catalysed by ketol-acid reductoisomerase: ilvC.
* Alternative to steps 2-3: (S)-2-Acetolactate => (R)-2,3-Dihydroxy-3-methylbutanoate. (R)-2,3-Dihydroxy-3-methylbutanoate + NADP+ <=> (S)-2-Acetolactate + NADPH + H+ (R04439, EC 1.1.1.86). Catalysed by ketol-acid reductoisomerase: ilvC.
(4) (R)-2,3-Dihydroxy-3-methylbutanoate <=> 3-Methyl-2-oxobutanoic acid. (R)-2,3-Dihydroxy-3-methylbutanoate <=> 3-Methyl-2-oxobutanoic acid + H2O (R04441, EC 4.2.1.9). Catalysed by dihydroxy-acid dehydratase: ilvD (R0137_09925).
(5) 3-Methyl-2-oxobutanoic acid <=> L-Valine. L-Valine + 2-Oxoglutarate <=> 3-Methyl-2-oxobutanoic acid + L-Glutamate (R01214, EC 2.6.1.42). Catalysed by branched-chain amino acid aminotransferase: R0137_02125.
(6) New starting compound: 2-Oxobutanoate <=> (S)-2-Aceto-2-hydroxybutanoate. Pyruvate + 2-Oxobutanoate <=> (S)-2-Aceto-2-hydroxybutanoate + CO2 (R08648, EC 2.2.1.6). Catalysed by acetolactate synthase I/II/III large subunit: R0137_12895, R0137_14680; acetolactate synthase I/III small subunit: ilvN.
(7) (S)-2-Aceto-2-hydroxybutanoate <=> (R)-3-Hydroxy-3-methyl-2-oxopentanoate (R05069, EC 1.1.1.86). Catalysed by ketol-acid reductoisomerase: ilvC.
(8) (R)-3-Hydroxy-3-methyl-2-oxopentanoate => (R)-2,3-Dihydroxy-3-methylpentanoate. (R)-2,3-Dihydroxy-3-methylpentanoate + NADP+ <=> (R)-3-Hydroxy-3-methyl-2-oxopentanoate + NADPH + H+ (R05068, EC 1.1.1.86). Catalysed by ketol-acid reductoisomerase: ilvC.
(9) (R)-2,3-Dihydroxy-3-methylpentanoate <=> (S)-3-Methyl-2-oxopentanoic acid. (R)-2,3-Dihydroxy-3-methylpentanoate <=> (S)-3-Methyl-2-oxopentanoic acid + H2O (R05070, EC 4.2.1.9). Catalysed by dihydroxy-acid dehydratase: ilvD.
(10) (S)-3-Methyl-2-oxopentanoic acid <=> L-Isoleucine. L-Isoleucine + 2-Oxoglutarate <=> (S)-3-Methyl-2-oxopentanoic acid + L-Glutamate (R02199, EC 2.6.1.42). Catalysed by branched-chain amino acid aminotransferase: R0137_02125.

De novo purine biosynthesis, PRPP + glutamine => IMP (module M00048, complete in this genome)
(1) 5-Phospho-alpha-D-ribose 1-diphosphate + L-Glutamine <=> 5-Phosphoribosylamine. 5-Phosphoribosylamine + Diphosphate + L-Glutamate <=> L-Glutamine + 5-Phospho-alpha-D-ribose 1-diphosphate + H2O (R01072, EC 2.4.2.14). Catalysed by amidophosphoribosyltransferase: purF (R0137_10565).
(2) 5-Phosphoribosylamine <=> 5'-Phosphoribosylglycinamide. ATP + 5-Phosphoribosylamine + Glycine <=> ADP + Orthophosphate + 5'-Phosphoribosylglycinamide (R04144, EC 6.3.4.13). Catalysed by phosphoribosylamine---glycine ligase: purD (R0137_16950).
(3) 5'-Phosphoribosylglycinamide <=> 5'-Phosphoribosyl-N-formylglycinamide. 10-Formyltetrahydrofolate + 5'-Phosphoribosylglycinamide <=> Tetrahydrofolate + 5'-Phosphoribosyl-N-formylglycinamide (R04325, EC 2.1.2.2). Catalysed by phosphoribosylglycinamide formyltransferase 1: purN (R0137_14330).
(4) 5'-Phosphoribosyl-N-formylglycinamide <=> 2-(Formamido)-N1-(5'-phosphoribosyl)acetamidine. ATP + 5'-Phosphoribosyl-N-formylglycinamide + L-Glutamine + H2O <=> ADP + Orthophosphate + 2-(Formamido)-N1-(5'-phosphoribosyl)acetamidine + L-Glutamate (R04463, EC 6.3.5.3). Catalysed by phosphoribosylformylglycinamidine synthase: purL (R0137_13350).
(5) 2-(Formamido)-N1-(5'-phosphoribosyl)acetamidine <=> Aminoimidazole ribotide. ATP + 2-(Formamido)-N1-(5'-phosphoribosyl)acetamidine <=> ADP + Orthophosphate + Aminoimidazole ribotide (R04208, EC 6.3.3.1). Catalysed by phosphoribosylformylglycinamidine cyclo-ligase: purM (R0137_14325).
(6) Aminoimidazole ribotide <=> 5-Carboxyamino-1-(5-phospho-D-ribosyl)imidazole. ATP + Aminoimidazole ribotide + HCO3- <=> ADP + Orthophosphate + 5-Carboxyamino-1-(5-phospho-D-ribosyl)imidazole (R07404, EC 6.3.4.18). Catalysed by 5-(carboxyamino)imidazole ribonucleotide synthase: R0137_09940.
(7) 5-Carboxyamino-1-(5-phospho-D-ribosyl)imidazole <=> 1-(5-Phospho-D-ribosyl)-5-amino-4-imidazolecarboxylate (R07405, EC 5.4.99.18). Catalysed by 5-(carboxyamino)imidazole ribonucleotide mutase: purE (R0137_09935).
(8) 1-(5-Phospho-D-ribosyl)-5-amino-4-imidazolecarboxylate <=> 1-(5'-Phosphoribosyl)-5-amino-4-(N-succinocarboxamide)-imidazole. ATP + 1-(5-Phospho-D-ribosyl)-5-amino-4-imidazolecarboxylate + L-Aspartate <=> ADP + Orthophosphate + 1-(5'-Phosphoribosyl)-5-amino-4-(N-succinocarboxamide)-imidazole (R04591, EC 6.3.2.6). Catalysed by phosphoribosylaminoimidazole-succinocarboxamide synthase: purC (R0137_12660).
(9) 1-(5'-Phosphoribosyl)-5-amino-4-(N-succinocarboxamide)-imidazole <=> 1-(5'-Phosphoribosyl)-5-amino-4-imidazolecarboxamide. 1-(5'-Phosphoribosyl)-5-amino-4-(N-succinocarboxamide)-imidazole <=> Fumarate + 1-(5'-Phosphoribosyl)-5-amino-4-imidazolecarboxamide (R04559, EC 4.3.2.2). Catalysed by adenylosuccinate lyase: purB (R0137_11865).
(10) 1-(5'-Phosphoribosyl)-5-amino-4-imidazolecarboxamide <=> 1-(5'-Phosphoribosyl)-5-formamido-4-imidazolecarboxamide. 10-Formyltetrahydrofolate + 1-(5'-Phosphoribosyl)-5-amino-4-imidazolecarboxamide <=> Tetrahydrofolate + 1-(5'-Phosphoribosyl)-5-formamido-4-imidazolecarboxamide (R04560, EC 2.1.2.3). Catalysed by phosphoribosylaminoimidazolecarboxamide formyltransferase / IMP cyclohydrolase: purH (R0137_16945).
(11) 1-(5'-Phosphoribosyl)-5-formamido-4-imidazolecarboxamide <=> IMP. IMP + H2O <=> 1-(5'-Phosphoribosyl)-5-formamido-4-imidazolecarboxamide (R01127, EC 3.5.4.10). Catalysed by phosphoribosylaminoimidazolecarboxamide formyltransferase / IMP cyclohydrolase: purH.

Histidine biosynthesis, PRPP => histidine (module M00026, complete in this genome)
(1) 5-Phospho-alpha-D-ribose 1-diphosphate <=> 1-(5-Phospho-D-ribosyl)-ATP. 1-(5-Phospho-D-ribosyl)-ATP + Diphosphate <=> ATP + 5-Phospho-alpha-D-ribose 1-diphosphate (R01071, EC 2.4.2.17). Catalysed by ATP phosphoribosyltransferase: hisG (R0137_07200).
(2) 1-(5-Phospho-D-ribosyl)-ATP <=> Phosphoribosyl-AMP. 1-(5-Phospho-D-ribosyl)-ATP + H2O <=> Phosphoribosyl-AMP + Diphosphate (R04035, EC 3.6.1.31). Catalysed by phosphoribosyl-ATP pyrophosphohydrolase: R0137_01595.
(3) Phosphoribosyl-AMP <=> 5-(5-Phospho-D-ribosylaminoformimino)-1-(5-phosphoribosyl)-imidazole-4-carboxamide. Phosphoribosyl-AMP + H2O <=> 5-(5-Phospho-D-ribosylaminoformimino)-1-(5-phosphoribosyl)-imidazole-4-carboxamide (R04037, EC 3.5.4.19). Catalysed by phosphoribosyl-AMP cyclohydrolase: hisI (R0137_01590).
(4) 5-(5-Phospho-D-ribosylaminoformimino)-1-(5-phosphoribosyl)-imidazole-4-carboxamide <=> N-(5'-Phospho-D-1'-ribulosylformimino)-5-amino-1-(5''-phospho-D-ribosyl)-4-imidazolecarboxamide (R04640, EC 5.3.1.16). Catalysed by phosphoribosylformimino-5-aminoimidazole carboxamide ribotide isomerase: hisA (R0137_01820).
(5) N-(5'-Phospho-D-1'-ribulosylformimino)-5-amino-1-(5''-phospho-D-ribosyl)-4-imidazolecarboxamide <=> D-erythro-1-(Imidazol-4-yl)glycerol 3-phosphate. N-(5'-Phospho-D-1'-ribulosylformimino)-5-amino-1-(5''-phospho-D-ribosyl)-4-imidazolecarboxamide + L-Glutamine <=> D-erythro-1-(Imidazol-4-yl)glycerol 3-phosphate + 1-(5'-Phosphoribosyl)-5-amino-4-imidazolecarboxamide + L-Glutamate (R04558, EC 4.3.2.10). Catalysed by imidazole glycerol-phosphate synthase subunit HisF: hisF (R0137_01815); imidazole glycerol-phosphate synthase subunit HisH: hisH (R0137_01825).
(6) D-erythro-1-(Imidazol-4-yl)glycerol 3-phosphate <=> 3-(Imidazol-4-yl)-2-oxopropyl phosphate. D-erythro-1-(Imidazol-4-yl)glycerol 3-phosphate <=> 3-(Imidazol-4-yl)-2-oxopropyl phosphate + H2O (R03457, EC 4.2.1.19). Catalysed by imidazoleglycerol-phosphate dehydratase: hisB (R0137_01830).
(7) 3-(Imidazol-4-yl)-2-oxopropyl phosphate <=> L-Histidinol phosphate. Reaction R03243.
(8) L-Histidinol phosphate <=> L-Histidinol. Reaction R03013.
(9) L-Histidinol <=> L-Histidinal. L-Histidinol + NAD+ <=> L-Histidinal + NADH + H+ (R03012, EC 1.1.1.23). Catalysed by histidinol dehydrogenase: hisD (R0137_07205).
(10) L-Histidinal <=> L-Histidine. L-Histidinal + H2O + NAD+ <=> L-Histidine + NADH + H+ (R01163, EC 1.1.1.23). Catalysed by histidinol dehydrogenase: hisD.

Lysine biosynthesis, succinyl-DAP pathway, aspartate => lysine (module M00016, complete in this genome)
(1) L-Aspartate <=> 4-Phospho-L-aspartate. Reaction R00480.
(2) 4-Phospho-L-aspartate <=> L-Aspartate 4-semialdehyde. Reaction R02291.
(3) L-Aspartate 4-semialdehyde <=> (2S,4S)-4-Hydroxy-2,3,4,5-tetrahydrodipicolinate. L-Aspartate 4-semialdehyde + Pyruvate <=> (2S,4S)-4-Hydroxy-2,3,4,5-tetrahydrodipicolinate + H2O (R10147, EC 4.3.3.7). Catalysed by 4-hydroxy-tetrahydrodipicolinate synthase: dapA (R0137_14215).
(4) (2S,4S)-4-Hydroxy-2,3,4,5-tetrahydrodipicolinate <=> 2,3,4,5-Tetrahydrodipicolinate. 2,3,4,5-Tetrahydrodipicolinate + NAD+ + H2O <=> (2S,4S)-4-Hydroxy-2,3,4,5-tetrahydrodipicolinate + NADH + H+ (R04198, EC 1.17.1.8). Catalysed by 4-hydroxy-tetrahydrodipicolinate reductase: dapB (R0137_15120). Alternatively: 2,3,4,5-Tetrahydrodipicolinate + NADP+ + H2O <=> (2S,4S)-4-Hydroxy-2,3,4,5-tetrahydrodipicolinate + NADPH + H+ (R04199, EC 1.17.1.8). Catalysed by 4-hydroxy-tetrahydrodipicolinate reductase: dapB.
(5) 2,3,4,5-Tetrahydrodipicolinate <=> N-Succinyl-2-L-amino-6-oxoheptanedioate. Succinyl-CoA + 2,3,4,5-Tetrahydrodipicolinate + H2O <=> CoA + N-Succinyl-2-L-amino-6-oxoheptanedioate (R04365, EC 2.3.1.117). Catalysed by 2,3,4,5-tetrahydropyridine-2,6-dicarboxylate N-succinyltransferase: dapD (R0137_14180).
(6) N-Succinyl-2-L-amino-6-oxoheptanedioate <=> N-Succinyl-LL-2,6-diaminoheptanedioate. N-Succinyl-LL-2,6-diaminoheptanedioate + 2-Oxoglutarate <=> N-Succinyl-2-L-amino-6-oxoheptanedioate + L-Glutamate (R04475, EC 2.6.1.17). Catalysed by N-succinyldiaminopimelate aminotransferase: dapC (R0137_14165).
(7) N-Succinyl-LL-2,6-diaminoheptanedioate <=> LL-2,6-Diaminoheptanedioate. N-Succinyl-LL-2,6-diaminoheptanedioate + H2O <=> Succinate + LL-2,6-Diaminoheptanedioate (R02734, EC 3.5.1.18). Catalysed by succinyl-diaminopimelate desuccinylase: dapE (R0137_14185).
(8) LL-2,6-Diaminoheptanedioate <=> meso-2,6-Diaminoheptanedioate (R02735, EC 5.1.1.7). Catalysed by diaminopimelate epimerase: dapF (R0137_04630).
(9) meso-2,6-Diaminoheptanedioate <=> L-Lysine. meso-2,6-Diaminoheptanedioate <=> L-Lysine + CO2 (R00451, EC 4.1.1.20). Catalysed by diaminopimelate decarboxylase: lysA (R0137_04635).

Heme biosynthesis, plants and bacteria, glutamate => heme (module M00121, complete in this genome)
(1) L-Glutamate <=> L-Glutamyl-tRNA(Glu). tRNA(Glu) + L-Glutamate + ATP <=> L-Glutamyl-tRNA(Glu) + Diphosphate + AMP (R05578, EC 6.1.1.17). Catalysed by glutamyl-tRNA synthetase: gltX (R0137_09665).
(2) L-Glutamyl-tRNA(Glu) <=> (S)-4-Amino-5-oxopentanoate. L-Glutamyl-tRNA(Glu) + NADPH + H+ <=> (S)-4-Amino-5-oxopentanoate + tRNA(Glu) + NADP+ (R04109, EC 1.2.1.70). Catalysed by glutamyl-tRNA reductase: hemA (R0137_07025).
(3) (S)-4-Amino-5-oxopentanoate <=> 5-Aminolevulinate. 5-Aminolevulinate <=> (S)-4-Amino-5-oxopentanoate (R02272, EC 5.4.3.8). Catalysed by glutamate-1-semialdehyde 2,1-aminomutase: hemL (R0137_16850).
(4) 5-Aminolevulinate <=> Porphobilinogen. 2 5-Aminolevulinate <=> Porphobilinogen + 2 H2O (R00036, EC 4.2.1.24). Catalysed by porphobilinogen synthase: hemB (R0137_16855).
(5) Porphobilinogen <=> Hydroxymethylbilane. 4 Porphobilinogen + H2O <=> Hydroxymethylbilane + 4 Ammonia (R00084, EC 2.5.1.61). Catalysed by hydroxymethylbilane synthase: hemC (R0137_04655).
(6) Hydroxymethylbilane <=> Uroporphyrinogen III. Reaction R03165.
(7) Uroporphyrinogen III <=> Coproporphyrinogen III. Uroporphyrinogen III <=> Coproporphyrinogen III + 4 CO2 (R03197, EC 4.1.1.37). Catalysed by uroporphyrinogen decarboxylase: hemE (R0137_01470).
(8) Coproporphyrinogen III <=> Protoporphyrinogen IX. Coproporphyrinogen III + Oxygen <=> Protoporphyrinogen IX + 2 CO2 + 2 H2O (R03220, EC 1.3.3.3). Catalysed by coproporphyrinogen III oxidase: hemF (R0137_02340).
(9) Protoporphyrinogen IX <=> Protoporphyrin. Reaction R03222 or R09489 or R12605.
(10) Protoporphyrin <=> Heme. Protoporphyrin + Fe2+ <=> Heme + 2 H+ (R00310, EC 4.98.1.1). Catalysed by protoporphyrin/coproporphyrin ferrochelatase: hemH (R0137_15750).

C5 isoprenoid biosynthesis, non-mevalonate pathway (module M00096, complete in this genome)
(1) D-Glyceraldehyde 3-phosphate + Pyruvate <=> 1-Deoxy-D-xylulose 5-phosphate. Pyruvate + D-Glyceraldehyde 3-phosphate <=> 1-Deoxy-D-xylulose 5-phosphate + CO2 (R05636, EC 2.2.1.7). Catalysed by 1-deoxy-D-xylulose-5-phosphate synthase: dxs (R0137_16215).
(2) 1-Deoxy-D-xylulose 5-phosphate <=> 2-C-Methyl-D-erythritol 4-phosphate. Reaction R05688.
(3) 2-C-Methyl-D-erythritol 4-phosphate <=> 4-(Cytidine 5'-diphospho)-2-C-methyl-D-erythritol. 2-C-Methyl-D-erythritol 4-phosphate + CTP <=> 4-(Cytidine 5'-diphospho)-2-C-methyl-D-erythritol + Diphosphate (R05633, EC 2.7.7.60). Catalysed by 2-C-methyl-D-erythritol 4-phosphate cytidylyltransferase: ispD (R0137_08950).
(4) 4-(Cytidine 5'-diphospho)-2-C-methyl-D-erythritol <=> 2-Phospho-4-(cytidine 5'-diphospho)-2-C-methyl-D-erythritol. 4-(Cytidine 5'-diphospho)-2-C-methyl-D-erythritol + ATP <=> 2-Phospho-4-(cytidine 5'-diphospho)-2-C-methyl-D-erythritol + ADP (R05634, EC 2.7.1.148). Catalysed by 4-diphosphocytidyl-2-C-methyl-D-erythritol kinase: ispE (R0137_07010).
(5) 2-Phospho-4-(cytidine 5'-diphospho)-2-C-methyl-D-erythritol <=> 2-C-Methyl-D-erythritol 2,4-cyclodiphosphate. 2-Phospho-4-(cytidine 5'-diphospho)-2-C-methyl-D-erythritol <=> 2-C-Methyl-D-erythritol 2,4-cyclodiphosphate + CMP (R05637, EC 4.6.1.12). Catalysed by 2-C-methyl-D-erythritol 2,4-cyclodiphosphate synthase: ispF (R0137_08955).
